Glyoxylate and dicarboxylate metabolism in Peptoniphilus lacrimalis (metagenomic species pangenome msp_1057c)
Subsystem of Gut microbiome atlas model msp_1057c, a genome-scale metabolic model of Peptoniphilus lacrimalis (metagenomic species pangenome msp_1057c). It holds 7 reactions.
The model file names no subsystems; reactions are grouped by the subsystem or pathway that their identifiers have in BiGG, VMH, KEGG or MetaCyc, so a group may be only a fragment of its pathway.

1. 4-Hydroxy-2-oxoglutarate glyoxylate-lyase, EC 4.1.3.16, 4.1.1.3, 4.1.2.14
   4-Hydroxy-2-oxoglutarate => Pyruvate + Glyoxalate  (cytosol)

2. Glycolate:NADP+ oxidoreductase, EC 1.1.1.79, 1.1.1.26
   NADPH + Glyoxalate + H+ => NADP + Glycolate  (cytosol)

3. Glycolate:NAD+ oxidoreductase, EC 1.1.1.26, 1.1.1.29
   NADH + Glyoxalate + H+ => NAD + Glycolate  (cytosol)

4. Formate:NAD+ oxidoreductase, EC 1.2.1.2
   NAD + Formate => NADH + CO2  (cytosol)

5. 2-Phosphoglycolate phosphohydrolase, EC 3.1.3.18
   H2O + 2-Phosphoglycolate => Phosphate + H+ + Glycolate  (cytosol)

6. Oxalyl-CoA carboxy-lyase, EC 4.1.1.8
   H+ + Oxalyl-CoA => CO2 + Formyl-CoA  (cytosol)

7. (3R)-3-Hydroxybutanoyl-CoA hydro-lyase, EC 4.2.1.55
   (R)-3-Hydroxybutanoyl-CoA <=> H2O + Crotonyl-CoA  (cytosol)